Aminoacyl-tRNA biosynthesis in Coprothermobacter proteolyticus (strain ATCC 35245 / DSM 5265 / BT)
Subsystem of Path2Models BMID000000140838, a genome-scale metabolic model of Coprothermobacter proteolyticus (strain ATCC 35245 / DSM 5265 / BT). It holds 27 reactions and 51 genes.
The model assigns no subsystems; reactions are grouped by the KEGG pathway of their KEGG reaction, so a group may be only a fragment of its pathway. Arrows are two-way because the pipeline did not curate directions.

- H(+) + phosphate + L-selenocysteinyl-tRNA(Sec) ⇌ selenophosphate + L-seryl-tRNA(Sec) in the intracellular. selenophosphate:L-seryl-tRNASec selenium transferase (EC 2.9.1.1), encoded by COPRO5265_0230 or MetaCyc_GH7M_227_MONOMER. KEGG R08219.
- H(+) + ATP + L-serine + tRNA(Sec) ⇌ diphosphate(3-) + AMP + L-seryl-tRNA(Sec) in the intracellular. L-serine:tRNASec ligase (AMP-forming) (EC 6.1.1.11), encoded by COPRO5265_0687 or MetaCyc_GH7M_680_MONOMER. KEGG R08218.
- ATP + L-glutamate + tRNA(Glu) ⇌ diphosphate(3-) + AMP + L-glutamyl-tRNA(Glu) in the intracellular. L-glutamate:tRNA(Glu) ligase (AMP-forming) (EC 6.1.1.17, 6.1.1.24), encoded by COPRO5265_0442 or MetaCyc_GH7M_437_MONOMER. KEGG R05578.
- H2O + ATP + L-glutamine zwitterion + L-glutamyl-tRNA(Glu) ⇌ 2 H(+) + ADP + L-glutamate + Gln-tRNA(Gln) + phosphate in the intracellular. Glu-tRNA(Gln):L-glutamine amido-ligase(ADP-forming) (EC 6.3.5.7), encoded by COPRO5265_0125 or COPRO5265_0127 or COPRO5265_0128 or MetaCyc_GH7M_125_MONOMER or MetaCyc_GH7M_126_MONOMER. KEGG R03905.
- H(+) + diphosphate(3-) + AMP + Gln-tRNA(Gln) ⇌ ATP + L-glutamine zwitterion + tRNA(Gln) in the intracellular. L-Glutamine:tRNA(Gln) ligase (AMP-forming) (EC 6.1.1.18), no gene assigned. KEGG R03652.
- H2O + ATP + L-glutamine zwitterion + L-aspartyl-tRNA(Asn) ⇌ 2 H(+) + ADP + L-glutamate + Asn-tRNA(Asn) + phosphate in the intracellular. Asp-tRNA(Asn):L-glutamine amido-ligase (ADP-forming) (EC 6.3.5.6), encoded by COPRO5265_0125 or COPRO5265_0127 or COPRO5265_0128 or MetaCyc_GH7M_125_MONOMER or MetaCyc_GH7M_126_MONOMER. KEGG R04212.
- H(+) + diphosphate(3-) + AMP + Asn-tRNA(Asn) ⇌ L-asparagine zwitterion + ATP + tRNA(Asn) in the intracellular. L-Asparagine:tRNA(Asn) ligase (AMP-forming) (EC 6.1.1.22), encoded by COPRO5265_0591 or MetaCyc_GH7M_585_MONOMER. KEGG R03648.
- ATP + L-aspartate(1-) + tRNA(Asn) ⇌ diphosphate(3-) + AMP + L-aspartyl-tRNA(Asn) in the intracellular. L-Aspartate:tRNAAsp ligase (AMP-forming) (EC 6.1.1.-, 6.1.1.23), encoded by MetaCyc_GH7M_585_MONOMER. KEGG R03647.
- ATP + L-aspartate(1-) + tRNA(Asp) ⇌ diphosphate(3-) + AMP + L-aspartyl-tRNA(Asn) in the intracellular. L-Aspartate:tRNA(Asp) ligase (AMP-forming) (EC 6.1.1.12, 6.1.1.23), encoded by COPRO5265_0764 or MetaCyc_GH7M_757_MONOMER. KEGG R05577.
- H(+) + diphosphate(3-) + AMP + L-isoleucyl-tRNA(Ile) ⇌ L-isoleucine zwitterion + ATP + tRNA(Ile) in the intracellular. L-Isoleucine:tRNA(Ile) ligase (AMP-forming) (EC 6.1.1.5), encoded by COPRO5265_0684 or MetaCyc_GH7M_677_MONOMER. KEGG R03656.
- H(+) + diphosphate(3-) + AMP + L-histidyl-tRNA(His) ⇌ L-histidine zwitterion + ATP + tRNA(His) in the intracellular. L-Histidine:tRNA(His) ligase (AMP-forming) (EC 6.1.1.21), encoded by COPRO5265_0763 or MetaCyc_GH7M_756_MONOMER. KEGG R03655.
- H(+) + diphosphate(3-) + AMP + L-phenylalanyl-tRNA(Phe) ⇌ ATP + tRNA(Phe) + L-phenylalanine in the intracellular. L-Phenylalanine:tRNA(Ala) ligase (AMP-forming) (EC 6.1.1.20), encoded by COPRO5265_0601 or COPRO5265_0602 or MetaCyc_GH7M_595_MONOMER or MetaCyc_GH7M_596_MONOMER. KEGG R03660.
- 2 H(+) + diphosphate(3-) + AMP + Arg-tRNA(Arg) ⇌ ATP + L-argininium(1+) + tRNA(Arg) in the intracellular. L-Arginine:tRNA(Arg) ligase (AMP-forming) (EC 6.1.1.19), encoded by COPRO5265_0649 or MetaCyc_GH7M_642_MONOMER. KEGG R03646.
- H(+) + ATP + L-cysteine zwitterion + tRNA(Cys) ⇌ diphosphate(3-) + AMP + L-cysteinyl-tRNA(Cys) in the intracellular. L-Cysteine:tRNA(Cys) ligase (AMP-forming) (EC 6.1.1.16), encoded by COPRO5265_0863 or MetaCyc_GH7M_856_MONOMER. KEGG R03650.
- H(+) + diphosphate(3-) + AMP + glycyl-tRNA(Gly) ⇌ glycine + ATP + tRNA(Gly) in the intracellular. glycine:tRNA(Gly) ligase (AMP-forming) (EC 6.1.1.14), encoded by COPRO5265_0493 or COPRO5265_0494 or MetaCyc_GH7M_488_MONOMER or MetaCyc_GH7M_489_MONOMER. KEGG R03654.
- H(+) + diphosphate(3-) + AMP + L-seryl-tRNA(Ser) ⇌ ATP + L-serine + tRNA(Ser) in the intracellular. L-Serine:tRNA(Ser) ligase (AMP-forming) (EC 6.1.1.11), encoded by COPRO5265_0687 or MetaCyc_GH7M_680_MONOMER. KEGG R03662.
- H(+) + diphosphate(3-) + AMP + Met-tRNA(Met) ⇌ ATP + L-methionine zwitterion + tRNA(Met) in the intracellular. L-Methionine:tRNAMet ligase (AMP-forming) (EC 6.1.1.10), encoded by COPRO5265_1082 or MetaCyc_GH7M_1073_MONOMER. KEGG R03659.
- H(+) + diphosphate(3-) + AMP + L-valyl-tRNA(Val) ⇌ L-valine zwitterion + ATP + tRNA(Val) in the intracellular. L-Valine:tRNAVal ligase (AMP-forming) (EC 6.1.1.9), encoded by COPRO5265_0523 or MetaCyc_GH7M_518_MONOMER. KEGG R03665.
- H(+) + diphosphate(3-) + AMP + Ala-tRNA(Ala) ⇌ ATP + L-alanine zwitterion + tRNA(Ala) in the intracellular. L-Alanine:tRNA(Ala) ligase (AMP-forming) (EC 6.1.1.7), encoded by COPRO5265_0443 or MetaCyc_GH7M_438_MONOMER or MetaCyc_GH7M_1312_MONOMER. KEGG R03038.
- H(+) + ATP + L-lysinium(1+) + MNXM95609 ⇌ diphosphate(3-) + AMP + L-lysyl-tRNA(Lys) in the intracellular. L-Lysine:tRNALys ligase (AMP-forming) (EC 6.1.1.6), encoded by COPRO5265_1112 or MetaCyc_GH7M_1103_MONOMER. KEGG R03658.
- H(+) + diphosphate(3-) + AMP + Leu-tRNA(Leu) ⇌ L-leucine zwitterion + ATP + tRNA(Leu) in the intracellular. L-Leucine:tRNA(Leu) ligase (AMP-forming) (EC 6.1.1.4), encoded by COPRO5265_0622 or MetaCyc_GH7M_616_MONOMER. KEGG R03657.
- H(+) + diphosphate(3-) + AMP + L-threonyl-tRNA(Thr) ⇌ L-threonine zwitterion + ATP + tRNA(Thr) in the intracellular. L-Threonine:tRNA(Thr) ligase (AMP-forming) (EC 6.1.1.3), encoded by COPRO5265_0829 or MetaCyc_GH7M_822_MONOMER. KEGG R03663.
- H(+) + diphosphate(3-) + AMP + L-tryptophyl-tRNA(Trp) ⇌ ATP + tRNA(Trp) + L-tryptophan zwitterion in the intracellular. L-Tryptophan -tRNA(Trp) ligase (AMP-forming) (EC 6.1.1.2), encoded by COPRO5265_0794 or MetaCyc_GH7M_787_MONOMER. KEGG R03664.
- H(+) + diphosphate(3-) + AMP + L-tyrosyl-tRNA(Tyr) ⇌ ATP + L-tyrosine zwitterion + tRNA(Tyr) in the intracellular. L-Tyrosine:tRNA(Tyr) ligase (AMP-forming) (EC 6.1.1.1), encoded by COPRO5265_1200 or MetaCyc_GH7M_1190_MONOMER. KEGG R02918.
- H(+) + diphosphate(3-) + AMP + L-prolyl-tRNA(Pro) ⇌ L-proline + ATP + tRNA(Pro) in the intracellular. L-proline:tRNA(Pro) ligase (AMP-forming) (EC 6.1.1.15), encoded by COPRO5265_0746 or MetaCyc_GH7M_739_MONOMER. KEGG R03661.
- H(+) + ATP + tRNA(Gln) + L-glutamate ⇌ diphosphate(3-) + AMP + L-glutamyl-tRNA(Glu) in the intracellular. L-Glutamate:tRNA(Gln) ligase (AMP-forming) (EC 6.1.1.24), encoded by MetaCyc_GH7M_437_MONOMER. KEGG R03651.
- (6S)-5,6,7,8-tetrahydrofolate + N-formylmethionyl-tRNA(fMet) ⇌ 10-formyltetrahydrofolate(2-) + Met-tRNA(Met) in the intracellular. 10-Formyltetrahydrofolate:L-methionyl-tRNA N-formyltransferase (EC 2.1.2.9), encoded by COPRO5265_0361. KEGG R03940.

Genes: COPRO5265_0230, MetaCyc_GH7M_227_MONOMER, COPRO5265_0361, COPRO5265_0442, MetaCyc_GH7M_437_MONOMER, COPRO5265_0684, MetaCyc_GH7M_677_MONOMER, COPRO5265_0591, MetaCyc_GH7M_585_MONOMER, COPRO5265_0763, MetaCyc_GH7M_756_MONOMER, COPRO5265_0601, COPRO5265_0602, MetaCyc_GH7M_595_MONOMER, MetaCyc_GH7M_596_MONOMER, COPRO5265_0649, MetaCyc_GH7M_642_MONOMER, COPRO5265_0863, MetaCyc_GH7M_856_MONOMER, COPRO5265_0493, COPRO5265_0494, MetaCyc_GH7M_488_MONOMER, MetaCyc_GH7M_489_MONOMER, COPRO5265_0764, MetaCyc_GH7M_757_MONOMER, COPRO5265_0687, MetaCyc_GH7M_680_MONOMER, COPRO5265_1082, MetaCyc_GH7M_1073_MONOMER, COPRO5265_0523, MetaCyc_GH7M_518_MONOMER, COPRO5265_0443, MetaCyc_GH7M_438_MONOMER, MetaCyc_GH7M_1312_MONOMER, COPRO5265_1112, MetaCyc_GH7M_1103_MONOMER, COPRO5265_0622, MetaCyc_GH7M_616_MONOMER, COPRO5265_0829, MetaCyc_GH7M_822_MONOMER, COPRO5265_0794, MetaCyc_GH7M_787_MONOMER, COPRO5265_1200, MetaCyc_GH7M_1190_MONOMER, COPRO5265_0746, MetaCyc_GH7M_739_MONOMER, COPRO5265_0125, COPRO5265_0127, COPRO5265_0128, MetaCyc_GH7M_125_MONOMER, MetaCyc_GH7M_126_MONOMER